Glycosaminoglycan degradation in Enterobacter sp. (strain 638)
Subsystem of Path2Models BMID000000141544, a genome-scale metabolic model of Enterobacter sp. (strain 638). It holds 2 reactions and 1 gene.
The model assigns no subsystems; reactions are grouped by the KEGG pathway of their KEGG reaction, so a group may be only a fragment of its pathway. Arrows are two-way because the pipeline did not curate directions.

reaction | equation | compartment | EC | gene rule | PMID
MNXR17571_i: R07809_c | H2O + MNXM9280 <=> N-acetyl-D-galactosamine + MNXM9325 | intracellular | 3.2.1.52 | Ent638_0442 | -
MNXR17572_i: R07810_c | H2O + MNXM7904 <=> N-acetyl-D-galactosamine + MNXM9325 | intracellular | 3.2.1.52 | Ent638_0442 | -